1263003.0 (lanl/friendlyNets): molybdenum cofactor biosynthesis
Organism: Firmicutes bacterium CAG:129
4 reactions and 4 genes.
The model file names no subsystems; reactions are grouped by the subsystem or pathway that their identifiers have in BiGG, VMH, KEGG or MetaCyc, so a group may be only a fragment of its pathway.

- S-Adenosyl-L-methionine + A(H2) + GTP ⇌ 5'-Deoxyadenosine + an oxidized electron carrier + (8S)-3',8-cyclo-7,8-dihydroguanosine 5'-triphosphate + L-Methionine + H+ in the cytosol. rxn45425_c0 (EC 4.1.99.22), encoded by CCZ45807.1.
- H2O + (8S)-3',8-cyclo-7,8-dihydroguanosine 5'-triphosphate ⇌ 8-amino-2,12,12-trihydroxy-4,4a,5a,6,9,10,11,11a,12,12a-decahydro-[1,3,2]dioxaphosphinino[4',5':5,6]pyrano[3,2-g]pteridine 2-oxide + PPi in the cytosol. rxn45996_c0 (EC 4.6.1.17), encoded by CCZ45806.1.
- Molybdopterin + ATP ⇌ PPi + 5'-O-{[({[(5aR,8R,9aR)-2-amino-4-oxo-6-sulfanyl-7-sulfido-3,5,5a,8,9a,10-hexahydro-4H-pyrano[3,2-g]pteridin-8-yl]methoxy}phosphinato)oxy]phosphinato}adenosine in the cytosol. ATP:molybdopterin adenylyltransferase (EC 2.7.7.75), encoded by CCZ45809.1.
- Molybdate + 5'-O-{[({[(5aR,8R,9aR)-2-amino-4-oxo-6-sulfanyl-7-sulfido-3,5,5a,8,9a,10-hexahydro-4H-pyrano[3,2-g]pteridin-8-yl]methoxy}phosphinato)oxy]phosphinato}adenosine + H+ → Mo-molybdopterin + H2O + AMP in the cytosol. adenylyl-molybdopterin:molybdate molybdate transferase (AMP-forming) (EC 2.10.1.1), encoded by CCZ45804.1.